Cardiolipin Biosynthesis CL(i-14:0/17:0/i-20:0/22:0) (SMP0237564, PW239310)

Organism: Homo sapiens
Category: Metabolite Pathway / Metabolic

Description
Cardiolipin (CL) is an important component of the inner mitochondrial membrane where it constitutes about 20% of the total lipid composition. It is essential for the optimal function of numerous enzymes that are involved in mitochondrial energy metabolism (Wikipedia). Cardiolipin biosynthesis occurs mainly in the mitochondria, but there also exists an alternative synthesis route for CDP-diacylglycerol that takes place in the endoplasmic reticulum. This second route may supplement this pathway. All membrane-localized enzymes are coloured dark green in the image. First, dihydroxyacetone phosphate (or glycerone phosphate) from glycolysis is used by the cytosolic enzyme glycerol-3-phosphate dehydrogenase [NAD(+)] to synthesize sn-glycerol 3-phosphate. Second, the mitochondrial outer membrane enzyme glycerol-3-phosphate acyltransferase esterifies an acyl-group to the sn-1 position of sn-glycerol 3-phosphate to form 1-acyl-sn-glycerol 3-phosphate (lysophosphatidic acid or LPA). Third, the enzyme 1-acyl-sn-glycerol-3-phosphate acyltransferase converts LPA into phosphatidic acid (PA or 1,2-diacyl-sn-glycerol 3-phosphate) by esterifying an acyl-group to the sn-2 position of the glycerol backbone. PA is then transferred to the inner mitochondrial membrane to continue cardiolipin synthesis. Fourth, magnesium-dependent phosphatidate cytidylyltransferase catalyzes the conversion of PA into CDP-diacylglycerol. Fifth, CDP-diacylglycerol--glycerol-3-phosphate 3-phosphatidyltransferase synthesizes phosphatidylglycerophosphate (PGP). Sixth, phosphatidylglycerophosphatase and protein-tyrosine phosphatase dephosphorylates PGP to form phosphatidylglycerol (PG). Last, cardiolipin synthase catalyzes the synthesis of cardiolipin by transferring a phosphatidyl group from a second CDP-diacylglycerol to PG. It requires a divalent metal cation cofactor.

Reactions among these elements
1. Dihydroxyacetone phosphate + NADH => Glycerol 3-phosphate + NAD; enzyme: Glycerol-3-phosphate dehydrogenase [NAD(+)], cytoplasmic (GPD1)
2. Isotetradecanoyl-CoA + Glycerol 3-phosphate => Coenzyme A + LysoPA(i-14:0/0:0); enzyme: Glycerol-3-phosphate acyltransferase (GPAM)

Proteins
Glycerol-3-phosphate dehydrogenase [NAD(+)], cytoplasmic (GPD1, P21695); 1-Acyl-sn-glycerol-3-phosphate acyltransferase epsilon (AGPAT5, Q9NUQ2); Phosphatidate cytidylyltransferase 2 (CDS2, O95674); CDP-diacylglycerol--glycerol-3-phosphate 3-phosphatidyltransferase, mitochondrial (PGS1, Q32NB8); Phosphatidylglycerophosphatase and protein-tyrosine phosphatase 1 (PTPMT1, Q8WUK0); Cardiolipin synthase (CRLS1, Q9UJA2); Glycerol-3-phosphate acyltransferase

Genes in the diagram
GPAM

Metabolites
Coenzyme A; Cytidine monophosphate; Cytidine triphosphate; Dihydroxyacetone phosphate; Glycerol 3-phosphate; Heptadecanoyl-CoA; Hydrogen Ion; Isotetradecanoyl-CoA; LysoPA(i-14:0/0:0); NAD; NADH; PG(16:0/16:0); Phosphate; Pyrophosphate; Water

References
PMID 16678169, PMID 21173190, PMID 22409430, PMID 18238778, PMID 16460752, PMID 24549054, PMID 7772607, PMID 14702039, PMID 17974005